Rectum.out.p_ctg.gfa.seq.fa.len.circular.fa.121 (ParkinsonLab/ChickenGIT_modeling): adenine and adenosine salvage I
Organism: an organism or community that the file does not name
12 reactions and 2 genes.

- Phosphate + Adenosine <-> Ribose 1-phosphate + Adenine in the cytosol. Adenosine:phosphate alpha-D-ribosyltransferase (EC 2.4.2.1), encoded by Rectum_out_p_ctg_gfa_seq_fa_len_circular_777183_777887.
- Phosphate + Deoxyadenosine <-> Adenine + deoxyribose-1-phosphate in the cytosol. Deoxyadenosine:orthophosphate ribosyltransferase (EC 2.4.2.1), encoded by Rectum_out_p_ctg_gfa_seq_fa_len_circular_777183_777887.
- Phosphate + Deoxyguanosine <-> Guanine + deoxyribose-1-phosphate in the cytosol. Deoxyguanosine:orthophosphate ribosyltransferase (EC 2.4.2.1), encoded by Rectum_out_p_ctg_gfa_seq_fa_len_circular_777183_777887.
- PRPP + Guanine -> PPi + H+ + GMP in the cytosol. GMP:diphosphate 5-phospho-alpha-D-ribosyltransferase (EC 2.4.2.22), encoded by Rectum_out_p_ctg_gfa_seq_fa_len_circular_671973_672542.
- Phosphate + Guanosine <-> Ribose 1-phosphate + Guanine in the cytosol. guanosine:phosphate alpha-D-ribosyltransferase (EC 2.4.2.1), encoded by Rectum_out_p_ctg_gfa_seq_fa_len_circular_777183_777887.
- Phosphate + Inosine <-> Ribose 1-phosphate + HYXN in the cytosol. inosine:phosphate alpha-D-ribosyltransferase (EC 2.4.2.1), encoded by Rectum_out_p_ctg_gfa_seq_fa_len_circular_777183_777887.
- Phosphate + Deoxyinosine <-> HYXN + deoxyribose-1-phosphate in the cytosol. Deoxyinosine:orthophosphate ribosyltransferase (EC 2.4.2.1), encoded by Rectum_out_p_ctg_gfa_seq_fa_len_circular_777183_777887.
- Phosphate + Deoxyuridine <-> Uracil + deoxyribose-1-phosphate in the cytosol. deoxyuridine:orthophosphate 2-deoxy-D-ribosyltransferase (EC 2.4.2.1), encoded by Rectum_out_p_ctg_gfa_seq_fa_len_circular_777183_777887.
- Phosphate + Nebularine <-> Ribose 1-phosphate + Purine in the cytosol. purine-nucleoside:phosphate ribosyltransferase (EC 2.4.2.1), encoded by Rectum_out_p_ctg_gfa_seq_fa_len_circular_777183_777887.
- Phosphate + N-Ribosylnicotinamide -> H+ + Ribose 1-phosphate + Nicotinamide in the cytosol. N-Ribosylnicotinamide:orthophosphate ribosyltransferase (EC 2.4.2.1), encoded by Rectum_out_p_ctg_gfa_seq_fa_len_circular_777183_777887.
- Phosphate + Nicotinate D-ribonucleoside -> H+ + Ribose 1-phosphate + Niacin in the cytosol. Nicotinate D-ribonucleoside:orthophosphate ribosyltransferase (EC 2.4.2.1), encoded by Rectum_out_p_ctg_gfa_seq_fa_len_circular_777183_777887.
- Phosphate + Xanthosine -> Ribose 1-phosphate + XAN in the cytosol. Xanthosine:orthophosphate ribosyltransferase (EC 2.4.2.1), encoded by Rectum_out_p_ctg_gfa_seq_fa_len_circular_777183_777887.